AGORA2 Bacteroides acidifaciens JCM 10556, a genome-scale metabolic model of Bacteroides acidifaciens JCM 10556: subsystems with one or two reactions

1. 3-Hydroxypropionyl-CoA hydro-lyase
   3-hydroxypropanoyl-CoA(4-) <-> Water + acryloyl-CoA(4-)  (cytosol)
   Genes: Bacteroides_acidifaciens_JCM_10556__.RAST.CDS.146
Subsystem: Carbon fixation pathways in prokaryotes

1. 4-Nitrophenyl phosphate phosphohydrolase, EC 3.1.3.1, 3.1.3.2, 3.1.3.41
   4-nitrophenyl phosphate(2-) + Water -> proton + hydrogenphosphate + 4-Hydroxynitrobenzene, p-Nitrophenol  (cytosol)
   Genes: Bacteroides_acidifaciens_JCM_10556__.RAST.CDS.3488 or Bacteroides_acidifaciens_JCM_10556__.RAST.CDS.3490 or Bacteroides_acidifaciens_JCM_10556__.RAST.CDS.174 or Bacteroides_acidifaciens_JCM_10556__.RAST.CDS.3489 or Bacteroides_acidifaciens_JCM_10556__.RAST.CDS.4807
2. Acylamide aminohydrolase, EC 3.5.1.4
   Benzamide + Water -> benzoate + Ammonium  (cytosol)
   Genes: Bacteroides_acidifaciens_JCM_10556__.RAST.CDS.3547
Subsystem: Aminobenzoate degradation

1. Alanyl Aminopeptidase (Cys-Gly), EC 3.4.11.1, 3.4.11.2, 3.4.11.23, 3.4.13.-, 3.4.13.18
   L-cysteinylglycine + Water -> L-cysteine + Glycine  (cytosol)
   Genes: (Bacteroides_acidifaciens_JCM_10556__.RAST.CDS.1562 or Bacteroides_acidifaciens_JCM_10556__.RAST.CDS.3184) or (Bacteroides_acidifaciens_JCM_10556__.RAST.CDS.2925 or Bacteroides_acidifaciens_JCM_10556__.RAST.CDS.2926 or Bacteroides_acidifaciens_JCM_10556__.RAST.CDS.2228)
2. Gamma-glutamyltransferase, EC 2.3.2.2
   L-cysteinylglycine + L-glutamate -> Reduced glutathione + Water  (cytosol)
Subsystem: Glutathione metabolism

1. Aspartate 1-Decarboxylase, EC 4.1.1.11, 4.1.1.15
   L-aspartate + proton -> beta-alanine + Carbon dioxide  (cytosol)
   Genes: Bacteroides_acidifaciens_JCM_10556__.RAST.CDS.4889
Subsystem: Beta-alanine metabolism

1. Butyrate kinase, reversible, EC 2.7.2.7
   ATP + Butyrate <-> ADP + Butanoyl phosphate  (cytosol)
   Genes: Bacteroides_acidifaciens_JCM_10556__.RAST.CDS.930
Subsystem: Butanoate metabolism

1. Benzamide diffusion extracellular to periplasm
   Benzamide [extracellular space] <-> Benzamide [periplasm]
Subsystem: Transport, extracellular

1. 4-carboxymuconolactone decarboxylase, EC 4.1.1.44
   2-Carboxy-2,5-dihydro-5-oxofuran-2-acetate + proton -> 5-Oxo-4,5-dihydrofuran-2-acetate + Carbon dioxide  (cytosol)
   Genes: Bacteroides_acidifaciens_JCM_10556__.RAST.CDS.3264
Subsystem: Benzoate degradation

1. Coproporphyrinogen Oxidase (O2 Required), EC 1.3.3.3
   Coproporphyrinogen III + 2 proton + O2 -> 2 Carbon dioxide + 2 Water + Protoporphyrinogen IX  (cytosol)
   Genes: Bacteroides_acidifaciens_JCM_10556__.RAST.CDS.3232
Subsystem: Heme synthesis

1. Glucose-1-Phosphate Thymidylyltransferase, EC 2.7.7.24
   dTTP + D-Glucose 1-phosphate + proton -> dTDP-glucose(2-) + Diphosphate  (cytosol)
   Genes: Bacteroides_acidifaciens_JCM_10556__.RAST.CDS.4129 or Bacteroides_acidifaciens_JCM_10556__.RAST.CDS.3751
2. DTDPglucose 4, 6-Dehydratase, EC 4.2.1.46
   dTDP-glucose(2-) -> dTDP-4-dehydro-6-deoxy-alpha-D-glucose(2-) + Water  (cytosol)
   Genes: Bacteroides_acidifaciens_JCM_10556__.RAST.CDS.3748 or Bacteroides_acidifaciens_JCM_10556__.RAST.CDS.4130
Subsystem: Nucleotide sugar metabolism

1. Glutamyl-tRNA synthetase, EC 6.1.1.17
   ATP + L-glutamate + tRNA (Glu) -> AMP + L-Glutamyl-tRNA(Glu) + Diphosphate  (cytosol)
   Genes: Bacteroides_acidifaciens_JCM_10556__.RAST.CDS.910
Subsystem: tRNA Charging

1. GTP Cyclohydrolase I, EC 3.5.4.16
   GTP + Water -> 7,8-dihydroneopterin 3-triphosphate(4-) + Formate + proton  (cytosol)
   Genes: Bacteroides_acidifaciens_JCM_10556__.RAST.CDS.2807
Subsystem: Tetrahydrobiopterin metabolism

1. Carboxylic Acid Dissociation, EC 4.2.1.1
   Carbon dioxide + Water <-> proton + Bicarbonate  (cytosol)
   Genes: Bacteroides_acidifaciens_JCM_10556__.RAST.CDS.4068
Subsystem: Miscellaneous

1. Isopentenyl-Diphosphate D-Isomerase, EC 5.3.3.2
   Isopentenyl diphosphate <-> Dimethylallyl diphosphate  (cytosol)
   Genes: Bacteroides_acidifaciens_JCM_10556__.RAST.CDS.4381 or Bacteroides_acidifaciens_JCM_10556__.RAST.CDS.3842
Subsystem: Squalene and cholesterol synthesis

1. lacaldehyde reductase (S-propane-1,2-diol forming), EC 1.1.1.77
   proton + (S)-lactaldehyde + Nicotinamide adenine dinucleotide - reduced <-> (S)-propane-1,2-diol + Nicotinamide adenine dinucleotide  (cytosol)
   Genes: Bacteroides_acidifaciens_JCM_10556__.RAST.CDS.1885
2. Phosphoglycolate Phosphatase, EC 3.1.3.18
   2-phosphonatoglycolate(3-) + Water -> glycolate + hydrogenphosphate  (cytosol)
   Genes: Bacteroides_acidifaciens_JCM_10556__.RAST.CDS.4391
Subsystem: Glyoxylate and dicarboxylate metabolism

1. Oxaloacetate Decarboxylase, EC 1.1.1.38, 1.1.1.40, 4.1.1.-, 4.1.1.3
   proton + Oxaloacetate -> Carbon dioxide + Pyruvate  (cytosol)
   Genes: Bacteroides_acidifaciens_JCM_10556__.RAST.CDS.4050 or (Bacteroides_acidifaciens_JCM_10556__.RAST.CDS.4051 or Bacteroides_acidifaciens_JCM_10556__.RAST.CDS.4052 or Bacteroides_acidifaciens_JCM_10556__.RAST.CDS.3983) or Bacteroides_acidifaciens_JCM_10556__.RAST.CDS.4053
2. ATP:(R)-Glycerate 3-Phosphotransferase Ec:2.7.1.31
   ATP + D-glycerate -> 3-Phospho-D-glycerate + ADP + proton  (cytosol)
   Genes: Bacteroides_acidifaciens_JCM_10556__.RAST.CDS.2114
Subsystem: Unassigned

1. Inorganic Diphosphatase, EC 3.6.1.1
   Water + Diphosphate -> proton + 2 hydrogenphosphate  (cytosol)
2. Inorganic Triphosphatase, EC 3.6.1.25
   Water + triphosphate(5-) -> proton + hydrogenphosphate + Diphosphate  (cytosol)
Subsystem: Oxidative phosphorylation

1. NADPH protein-disulfide oxidoreductase
   Nicotinamide adenine dinucleotide phosphate + Protein dithiol <-> proton + Nicotinamide adenine dinucleotide phosphate - reduced + Protein disulfide  (cytosol)
   Genes: Bacteroides_acidifaciens_JCM_10556__.RAST.CDS.2259 or Bacteroides_acidifaciens_JCM_10556__.RAST.CDS.2258
Subsystem: Others

1. Sulfate adenyltransferase, EC 2.7.7.4
   ATP + GTP + Water + sulfate -> 5-adenylyl sulfate(2-) + GDP + hydrogenphosphate + Diphosphate  (cytosol)
   Genes: Bacteroides_acidifaciens_JCM_10556__.RAST.CDS.1280 and Bacteroides_acidifaciens_JCM_10556__.RAST.CDS.1281
2. Thioredoxin reductase (EC 1.8.1.9)
   proton + Nicotinamide adenine dinucleotide phosphate - reduced + Oxidized thioredoxin <-> Nicotinamide adenine dinucleotide phosphate + Reduced thioredoxin  (cytosol)
   Genes: Bacteroides_acidifaciens_JCM_10556__.RAST.CDS.4862 or Bacteroides_acidifaciens_JCM_10556__.RAST.CDS.4861
Subsystem: Sulfur metabolism

1. Superoxide Dismutase, EC 1.15.1.1
   2 proton + 2 superoxide -> Hydrogen peroxide + O2  (cytosol)
   Genes: Bacteroides_acidifaciens_JCM_10556__.RAST.CDS.1111
2. hydrogen peroxide reductase (thioredoxin), EC 1.11.1.7
   Hydrogen peroxide + Reduced thioredoxin -> 2 Water + Oxidized thioredoxin  (cytosol)
   Genes: Bacteroides_acidifaciens_JCM_10556__.RAST.CDS.1927 or Bacteroides_acidifaciens_JCM_10556__.RAST.CDS.2411 or Bacteroides_acidifaciens_JCM_10556__.RAST.CDS.3675 or Bacteroides_acidifaciens_JCM_10556__.RAST.CDS.2412
Subsystem: ROS detoxification